# Metabolic pathways - Paenarthrobacter aurescens (part 5 of 7)
KEGG pathway aau01100
Organism: Paenarthrobacter aurescens (Prokaryotes > Bacteria > Actinomycetota > Paenarthrobacter)
Derived from the reference map by orthology, which does not show that the pathway is active here.

## Further reactions
  3'-Phosphoadenylyl sulfate <=> Sulfite. Thioredoxin + 3'-Phosphoadenylyl sulfate <=> Thioredoxin disulfide + Sulfite + Adenosine 3',5'-bisphosphate (R02021, EC 1.8.4.8). Catalysed by phosphoadenosine phosphosulfate reductase: cysH (AAur_3092).
  Sulfite <=> Hydrogen sulfide. Hydrogen sulfide + 3 NADP+ + 3 H2O <=> Sulfite + 3 NADPH + 3 H+ (R00858, EC 1.8.1.2). Catalysed by sulfite reductase (NADPH) flavoprotein alpha-component: AAur_pTC20214.
  1-Acyl-sn-glycerol 3-phosphate <=> Phosphatidate. Phosphatidate + CoA <=> 1-Acyl-sn-glycerol 3-phosphate + Acyl-CoA (R02241, EC 2.3.1.51). Catalysed by 1-acyl-sn-glycerol-3-phosphate acyltransferase: AAur_1675, AAur_1692, AAur_2082, AAur_2483.
  2,5-Dioxopentanoate <=> 2-Oxoglutarate. 2,5-Dioxopentanoate + NADP+ + H2O <=> 2-Oxoglutarate + NADPH + H+ (R00264, EC 1.2.1.3). Catalysed by aldehyde dehydrogenase (NAD+): AAur_0581, AAur_0746, AAur_1925, AAur_3070, AAur_4011, AAur_pTC20215.
  (S)-1-Pyrroline-5-carboxylate <=> L-Proline. L-Proline + NAD+ <=> (S)-1-Pyrroline-5-carboxylate + NADH + H+ (R01248, EC 1.5.1.2). Catalysed by pyrroline-5-carboxylate reductase: proC.
  Pectin <=> Pectate. Pectin + n H2O <=> n Methanol + Pectate (R02362, EC 3.1.1.11). Catalysed by pectinesterase: AAur_0237.
  Phosphatidate <=> CDP-diacylglycerol. CTP + Phosphatidate <=> Diphosphate + CDP-diacylglycerol (R01799, EC 2.7.7.41). Catalysed by phosphatidate cytidylyltransferase: AAur_1507.
  Dihydrolipoylprotein <=> Enzyme N6-(dihydrolipoyl)lysine. Dihydrolipoylprotein + Lipoyl-carrier protein E2 <=> Glycine cleavage system H + Enzyme N6-(dihydrolipoyl)lysine (R12432, EC 2.3.1.204). Catalysed by lipoyl-[GcvH]:protein N-lipoyltransferase: AAur_2320.
  L-Arogenate <=> L-Phenylalanine. L-Arogenate <=> L-Phenylalanine + H2O + CO2 (R00691, EC 4.2.1.51). Catalysed by prephenate dehydratase: pheA, AAur_3627.
  D-Arginine <=> 5-Guanidino-2-oxopentanoate. D-Arginine + Acceptor + H2O <=> 5-Guanidino-2-oxopentanoate + Ammonia + Reduced acceptor (R11018, EC 1.4.99.6). Catalysed by D-arginine dehydrogenase: AAur_1463.
  UDP-alpha-D-galactose <=> UDP-alpha-D-galactofuranose (R00505, EC 5.4.99.9). Catalysed by UDP-galactopyranose mutase: glf (AAur_2676).
  Hexadecanoic acid <=> Palmitoyl-CoA. ATP + Hexadecanoic acid + CoA <=> AMP + Palmitoyl-CoA + Diphosphate (R01280, EC 6.2.1.3). Catalysed by long-chain-fatty-acid---CoA ligase: AAur_1328, AAur_1687.
  D-Ribose 5-phosphate <=> 5-Phospho-alpha-D-ribose 1-diphosphate. ATP + D-Ribose 5-phosphate <=> AMP + 5-Phospho-alpha-D-ribose 1-diphosphate (R01049, EC 2.7.6.1). Catalysed by ribose-phosphate pyrophosphokinase: prs (AAur_1344).
  Anthranilate <=> Catechol. Anthranilate + Oxygen + NADH + H+ <=> Catechol + Ammonia + CO2 + NAD+ (R00823, EC 1.14.12.1). Catalysed by anthranilate 1,2-dioxygenase large subunit: AAur_pTC10253; anthranilate 1,2-dioxygenase small subunit: AAur_pTC10252.
  Anthranilate <=> Catechol. Anthranilate + Oxygen + NADPH + H+ <=> Catechol + Ammonia + CO2 + NADP+ (R00825, EC 1.14.12.1). Catalysed by anthranilate 1,2-dioxygenase large subunit: AAur_pTC10253; anthranilate 1,2-dioxygenase small subunit: AAur_pTC10252.
  D-Ribose 5-phosphate + D-Glyceraldehyde 3-phosphate + L-Glutamine <=> Pyridoxal phosphate. D-Ribose 5-phosphate + D-Glyceraldehyde 3-phosphate + L-Glutamine <=> Pyridoxal phosphate + L-Glutamate + 3 H2O + Orthophosphate (R10089, EC 4.3.3.6). Catalysed by pyridoxal 5'-phosphate synthase pdxS subunit: AAur_0487, AAur_2306; pyridoxal 5'-phosphate synthase pdxT subunit: AAur_2301.
  2-Oxoadipate <=> Glutaryl-CoA. 2-Oxoadipate + CoA + NAD+ <=> Glutaryl-CoA + CO2 + NADH + H+ (R01933, EC 1.2.1.-). Catalysed by dihydrolipoyl dehydrogenase: lpdA.
  3-Dehydroshikimate <=> 3,4-Dihydroxybenzoate. 3-Dehydroshikimate <=> 3,4-Dihydroxybenzoate + H2O (R01627, EC 4.2.1.118). Catalysed by 3-dehydroshikimate dehydratase: AAur_4045.
  Cadaverine <=> N-Hydroxycadaverine. Cadaverine + FADH2 + Oxygen <=> N-Hydroxycadaverine + FAD + H2O (R13598, EC 1.14.13.-). Catalysed by putrescine/cadaverine/1,3-diaminopropane N-hydroxylase: AAur_0267.
  N-Hydroxycadaverine <=> N1-Hydroxy-N1-succinylcadaverine. N-Hydroxycadaverine + Succinyl-CoA <=> N1-Hydroxy-N1-succinylcadaverine + CoA (R13599, EC 2.3.1.-). Catalysed by hydroxycadaverine acyltransferase: AAur_0268.
  Malonyl-[acyl-carrier protein] + Hexadecanoyl-[acp] <=> 3-Oxostearoyl-[acp]. Hexadecanoyl-[acp] + Malonyl-[acyl-carrier protein] <=> 3-Oxostearoyl-[acp] + Acyl-carrier protein + CO2 (R07762, EC 2.3.1.179). Catalysed by 3-oxoacyl-[acyl-carrier-protein] synthase II: AAur_2438.
  3-Oxostearoyl-[acp] <=> (3R)-3-Hydroxyoctadecanoyl-[acyl-carrier protein]. 3-Oxostearoyl-[acp] + NADPH + H+ <=> (3R)-3-Hydroxyoctadecanoyl-[acyl-carrier protein] + NADP+ (R07763, EC 1.1.1.100). Catalysed by 3-oxoacyl-[acyl-carrier protein] reductase: AAur_0961, AAur_1076, fabG, AAur_2141, AAur_2331.
  (3R)-3-Hydroxyoctadecanoyl-[acyl-carrier protein] <=> (2E)-Octadecenoyl-[acp]. (3R)-3-Hydroxyoctadecanoyl-[acyl-carrier protein] <=> (2E)-Octadecenoyl-[acp] + H2O (R07764, EC 2.3.1.-, 4.2.1.-). Catalysed by 3-hydroxyacyl-[acyl-carrier-protein] dehydratase: fabZ.
  Octanoic acid <=> [Lipoyl-carrier protein E2]-N6-octanoyl-L-lysine. ATP + Octanoic acid + Lipoyl-carrier protein E2 <=> [Lipoyl-carrier protein E2]-N6-octanoyl-L-lysine + AMP + Diphosphate (R12429, EC 6.3.1.20). Catalysed by lipoate---protein ligase: AAur_2129.
  Retinol <=> Retinal. Retinol + NAD+ <=> Retinal + NADH + H+ (R02124, EC 1.1.1.1). Catalysed by S-(hydroxymethyl)glutathione dehydrogenase / alcohol dehydrogenase: AAur_pTC10058, AAur_pTC20218; alcohol dehydrogenase, propanol-preferring: adhT (AAur_0342), adhA (AAur_3063).
  CoA <=> Acyl-carrier protein. CoA + Apo-[acyl-carrier protein] <=> Adenosine 3',5'-bisphosphate + Acyl-carrier protein (R01625, EC 2.7.8.7, 2.7.8.-). Catalysed by holo-[acyl-carrier protein] synthase: AAur_2899; 4'-phosphopantetheinyl transferase: AAur_1626.
  Acetoacetyl-CoA <=> Acetoacetate. Succinyl-CoA + Acetoacetate <=> Succinate + Acetoacetyl-CoA (R00410, EC 2.8.3.5). Catalysed by 3-oxoacid CoA-transferase subunit A: AAur_0472, AAur_1531; 3-oxoacid CoA-transferase subunit B: AAur_0471, AAur_1532.
  Acetoacetyl-CoA <=> (S)-3-Hydroxybutanoyl-CoA. (S)-3-Hydroxybutanoyl-CoA + NADP+ <=> Acetoacetyl-CoA + NADPH + H+ (R01976, EC 1.1.1.157). Catalysed by 3-hydroxybutyryl-CoA dehydrogenase: AAur_1104, AAur_3258.
  3-Oxopropanoate <=> beta-Alanine. L-Alanine + 3-Oxopropanoate <=> Pyruvate + beta-Alanine (R00907, EC 2.6.1.18). Catalysed by beta-alanine--pyruvate transaminase: AAur_3493.
  3-Oxopropanoate <=> beta-Alanine. beta-Alanine + 2-Oxoglutarate <=> 3-Oxopropanoate + L-Glutamate (R00908, EC 2.6.1.19, 2.6.1.55). Catalysed by 4-aminobutyrate aminotransferase / (S)-3-amino-2-methylpropionate transaminase / 5-aminovalerate transaminase: gabT; taurine---2-oxoglutarate transaminase: AAur_1939.
  Propanoyl-CoA <=> 2-Methylacetoacetyl-CoA. Propanoyl-CoA + Acetyl-CoA <=> CoA + 2-Methylacetoacetyl-CoA (R00927, EC 2.3.1.16). Catalysed by acetyl-CoA acyltransferase: AAur_1796.
  Propanoyl-CoA <=> Enzyme N6-(S-propyldihydrolipoyl)lysine. Propanoyl-CoA + Enzyme N6-(dihydrolipoyl)lysine <=> CoA + Enzyme N6-(S-propyldihydrolipoyl)lysine (R10998, EC 2.3.1.168). Catalysed by 2-oxoisovalerate dehydrogenase E2 component (dihydrolipoyl transacylase): AAur_1523, AAur_3154, AAur_3891.
  2,5-Dichloro-4-oxohex-2-enedioate <=> 2,5-Dichloro-carboxymethylenebut-2-en-4-olide. 2,5-Dichloro-carboxymethylenebut-2-en-4-olide + H2O <=> 2,5-Dichloro-4-oxohex-2-enedioate (R06835, EC 3.1.1.45). Catalysed by carboxymethylenebutenolidase: AAur_2327.
  Fumarate <=> L-Aspartate. L-Aspartate <=> Fumarate + Ammonia (R00490, EC 4.3.1.1). Catalysed by aspartate ammonia-lyase: aspA (AAur_0572), aspA (AAur_3794).
  L-Glutamate <=> L-Glutamine. L-Glutamine + H2O <=> L-Glutamate + Ammonia (R00256, EC 3.5.1.2, 6.3.5.5). Catalysed by glutaminase: AAur_0360, AAur_3079; carbamoyl-phosphate synthase large subunit: carB; carbamoyl-phosphate synthase small subunit: carA; phosphoribosylformylglycinamidine synthase subunit PurQ / glutaminase: purQ.
  L-Glutamate <=> D-Glutamate (R00260, EC 5.1.1.3). Catalysed by glutamate racemase: murI (AAur_2572).
  2-Oxoglutarate <=> L-Glutamate. 2 L-Glutamate + NADP+ <=> L-Glutamine + 2-Oxoglutarate + NADPH + H+ (R00114, EC 1.4.1.13). Catalysed by glutamate synthase (NADPH) large chain: gltB; glutamate synthase (NADPH) small chain: AAur_1843.
  L-Glutamate <=> (S)-1-Pyrroline-5-carboxylate. (S)-1-Pyrroline-5-carboxylate + NAD+ + 2 H2O <=> L-Glutamate + NADH + H+ (R00707, EC 1.2.1.88). Catalysed by RHH-type transcriptional regulator, proline utilization regulon repressor / proline dehydrogenase / delta 1-pyrroline-5-carboxylate dehydrogenase: AAur_0671.
  Glyoxylate <=> 2-Hydroxy-3-oxopropanoate. 2 Glyoxylate <=> 2-Hydroxy-3-oxopropanoate + CO2 (R00013, EC 4.1.1.47). Catalysed by tartronate-semialdehyde synthase: gcl (AAur_3508).
  (4R)-4-Hydroxy-2-oxoglutarate <=> L-erythro-4-Hydroxyglutamate. L-erythro-4-Hydroxyglutamate + 2-Oxoglutarate <=> (4R)-4-Hydroxy-2-oxoglutarate + L-Glutamate (R05052, EC 2.6.1.1). Catalysed by aspartate aminotransferase: aspC, AAur_2969, AAur_3909.
  L-erythro-4-Hydroxyglutamate <=> L-1-Pyrroline-3-hydroxy-5-carboxylate. L-1-Pyrroline-3-hydroxy-5-carboxylate + NAD+ + 2 H2O <=> L-erythro-4-Hydroxyglutamate + NADH + H+ (R04444, EC 1.2.1.88). Catalysed by RHH-type transcriptional regulator, proline utilization regulon repressor / proline dehydrogenase / delta 1-pyrroline-5-carboxylate dehydrogenase: AAur_0671.
  L-erythro-4-Hydroxyglutamate <=> L-1-Pyrroline-3-hydroxy-5-carboxylate. L-1-Pyrroline-3-hydroxy-5-carboxylate + NADP+ + 2 H2O <=> L-erythro-4-Hydroxyglutamate + NADPH + H+ (R04445, EC 1.2.1.88). Catalysed by RHH-type transcriptional regulator, proline utilization regulon repressor / proline dehydrogenase / delta 1-pyrroline-5-carboxylate dehydrogenase: AAur_0671.
  L-erythro-4-Hydroxyglutamate <=> L-4-Hydroxyglutamate semialdehyde. L-erythro-4-Hydroxyglutamate + NADH + H+ <=> L-4-Hydroxyglutamate semialdehyde + NAD+ + H2O (R05051, EC 1.2.1.88). Catalysed by RHH-type transcriptional regulator, proline utilization regulon repressor / proline dehydrogenase / delta 1-pyrroline-5-carboxylate dehydrogenase: AAur_0671.
  Glyoxylate <=> Glycolate. Glycolate + Acceptor <=> Glyoxylate + Reduced acceptor (R00476, EC 1.1.99.14). Catalysed by glycolate dehydrogenase FAD-linked subunit: AAur_0922.
  L-Serine + Glyoxylate <=> Glycine + Hydroxypyruvate. L-Serine + Pyruvate <=> Hydroxypyruvate + L-Alanine (R00585, EC 2.6.1.51). Catalysed by alanine-glyoxylate transaminase / serine-glyoxylate transaminase / serine-pyruvate transaminase: AAur_3518.
  Pyridoxine <=> Pyridoxine phosphate. ATP + Pyridoxine <=> ADP + Pyridoxine phosphate (R01909, EC 2.7.1.35). Catalysed by pyridoxine kinase: AAur_0727.
  Hydroxypyruvate <=> 2-Hydroxy-3-oxopropanoate (R01394, EC 5.3.1.22). Catalysed by hydroxypyruvate isomerase: AAur_3506.
  Glycine <=> L-2-Amino-3-oxobutanoic acid. Acetyl-CoA + Glycine <=> CoA + L-2-Amino-3-oxobutanoic acid (R00371, EC 2.3.1.29). Catalysed by glycine C-acetyltransferase: kbl (AAur_1460).
  Glycine <=> L-Threonine. L-Threonine <=> Glycine + Acetaldehyde (R00751, EC 4.1.2.48). Catalysed by threonine aldolase: AAur_1799, AAur_1914.
  L-Threonine <=> L-2-Amino-3-oxobutanoic acid. L-Threonine + NAD+ <=> L-2-Amino-3-oxobutanoic acid + NADH + H+ (R01465, EC 1.1.1.103). Catalysed by threonine 3-dehydrogenase: tdh (AAur_1459), tdh (AAur_1903).
  Ammonia <=> Carbamoyl phosphate. ATP + Ammonia + HCO3- <=> ADP + Carbamoyl phosphate + H2O (R00150, EC 2.7.2.2). Catalysed by carbamate kinase: AAur_pTC10213.
  alpha-Aminopropiononitrile <=> Alanine. alpha-Aminopropiononitrile + 2 H2O <=> Alanine + Ammonia (R03542, EC 3.5.5.1). Catalysed by nitrilase: AAur_0337.
  gamma-Amino-gamma-cyanobutanoate <=> Glutamate. gamma-Amino-gamma-cyanobutanoate + 2 H2O <=> Glutamate + Ammonia (R01887, EC 3.5.5.1). Catalysed by nitrilase: AAur_0337.
  Pyruvate <=> (S)-Lactate. (S)-Lactate + 2 Ferricytochrome c <=> Pyruvate + 2 Ferrocytochrome c + 2 H+ (R00196, EC 1.1.2.3). Catalysed by L-lactate dehydrogenase (cytochrome): lldD (AAur_3324).
  Acetate <=> Acetyl adenylate. ATP + Acetate <=> Diphosphate + Acetyl adenylate (R00316, EC 6.2.1.1). Catalysed by acetyl-CoA synthetase: AAur_0509, acsA.
  Acetyl adenylate <=> Acetyl-CoA. Acetyl adenylate + CoA <=> AMP + Acetyl-CoA (R00236, EC 6.2.1.1). Catalysed by acetyl-CoA synthetase: AAur_0509, acsA.
  Acetaldehyde <=> Acetate. Acetaldehyde + NAD+ + H2O <=> Acetate + NADH + H+ (R00710, EC 1.2.1.3). Catalysed by aldehyde dehydrogenase (NAD+): AAur_0581, AAur_0746, AAur_1925, AAur_3070, AAur_4011, AAur_pTC20215.
  Acetaldehyde <=> Acetate. Acetaldehyde + NADP+ + H2O <=> Acetate + NADPH + H+ (R00711, EC 1.2.1.-). Catalysed by aldehyde dehydrogenase: AAur_1380, AAur_3064, AAur_pTC20196.
  Acetyl phosphate <=> Acetate. Acetyl phosphate + H2O <=> Acetate + Orthophosphate (R00317, EC 3.6.1.7). Catalysed by acylphosphatase: AAur_1119.
  Pyruvate <=> Acetyl-CoA. Pyruvate + CoA + NAD+ <=> Acetyl-CoA + CO2 + NADH + H+ (R00209, EC 1.2.1.104). Catalysed by pyruvate dehydrogenase E1 component: aceE (AAur_1912), AAur_2433, AAur_3391; dihydrolipoyl dehydrogenase: lpdA; pyruvate dehydrogenase E2 component (dihydrolipoyllysine-residue acetyltransferase): AAur_1755.
  L-Cysteate <=> 3-Sulfopyruvate. L-Cysteate + 2-Oxoglutarate <=> 3-Sulfopyruvate + L-Glutamate (R02433, EC 2.6.1.1). Catalysed by aspartate aminotransferase: aspC, AAur_2969, AAur_3909.
  D-Alanine <=> D-Alanyl-D-alanine. ATP + 2 D-Alanine <=> ADP + Orthophosphate + D-Alanyl-D-alanine (R01150, EC 6.3.2.4). Catalysed by D-alanine-D-alanine ligase: ddlA (AAur_2481).
  Pyruvate <=> Mercaptopyruvate. Mercaptopyruvate + Thioredoxin <=> Hydrogen sulfide + Pyruvate + Thioredoxin disulfide (R03105, EC 2.8.1.2). Catalysed by thiosulfate/3-mercaptopyruvate sulfurtransferase: AAur_0822, sseA (AAur_1807), AAur_2626.
  Pyruvate <=> Acetate. Pyruvate + Ubiquinone + H2O <=> Acetate + Ubiquinol + CO2 (R03145, EC 1.2.5.1). Catalysed by pyruvate dehydrogenase (quinone): AAur_0355, AAur_2010.
  3-Sulfinylpyruvate <=> 3-Sulfino-L-alanine. 3-Sulfino-L-alanine + 2-Oxoglutarate <=> 3-Sulfinylpyruvate + L-Glutamate (R02619, EC 2.6.1.1). Catalysed by aspartate aminotransferase: aspC, AAur_2969, AAur_3909.
  L-Cysteine + [Enzyme]-cysteine <=> [Enzyme]-S-sulfanylcysteine. [Enzyme]-cysteine + L-Cysteine <=> [Enzyme]-S-sulfanylcysteine + L-Alanine (R07460, EC 2.8.1.7). Catalysed by cysteine desulfurase: AAur_1325, AAur_2531, AAur_2712.
  3-Sulfino-L-alanine <=> Hypotaurine. 3-Sulfino-L-alanine <=> Hypotaurine + CO2 (R02466, EC 4.1.1.15). Catalysed by glutamate decarboxylase: AAur_3971.
  Taurine <=> L-Cysteate. L-Cysteate <=> Taurine + CO2 (R01682, EC 4.1.1.15). Catalysed by glutamate decarboxylase: AAur_3971.
  Taurine <=> Sulfoacetaldehyde. Taurine + 2-Oxoglutarate <=> Sulfoacetaldehyde + L-Glutamate (R01684, EC 2.6.1.55). Catalysed by taurine---2-oxoglutarate transaminase: AAur_1939.
  Mercaptopyruvate <=> L-Cysteine. L-Cysteine + 2-Oxoglutarate <=> Mercaptopyruvate + Glutamate (R00896, EC 2.6.1.1). Catalysed by aspartate aminotransferase: aspC, AAur_2969, AAur_3909.
  Phosphoenolpyruvate <=> Pyruvate. Nucleoside triphosphate + Pyruvate <=> NDP + Phosphoenolpyruvate (R02320, EC 2.7.1.40). Catalysed by pyruvate kinase: pyk.
  Oxaloacetate <=> L-Aspartate. L-Aspartate + H2O + Oxygen <=> Oxaloacetate + Ammonia + Hydrogen peroxide (R00357, EC 1.4.3.16). Catalysed by L-aspartate oxidase: nadB.
  Glyoxylate <=> Glycolate. Glycolate + NAD+ <=> Glyoxylate + NADH + H+ (R00717, EC 1.1.1.26). Catalysed by glyoxylate reductase: AAur_1948, AAur_4149.
  2-Oxoglutarate <=> Succinyl-CoA. 2-Oxoglutarate + CoA + NAD+ <=> Succinyl-CoA + CO2 + NADH + H+ (R08549, EC 1.2.1.105). Catalysed by dihydrolipoyl dehydrogenase: lpdA; multifunctional 2-oxoglutarate metabolism enzyme: sucA.
  D-Glutamate <=> D-Glutamine. D-Glutamine + H2O <=> D-Glutamate + Ammonia (R01579, EC 3.5.1.2). Catalysed by glutaminase: AAur_0360, AAur_3079; phosphoribosylformylglycinamidine synthase subunit PurQ / glutaminase: purQ.
  Succinate semialdehyde <=> 2,4-Dihydroxyhept-2-enedioate. Succinate semialdehyde + Pyruvate <=> 2,4-Dihydroxyhept-2-enedioate (R01647, EC 4.1.2.52). Catalysed by 4-hydroxy-2-oxoheptanedioate aldolase: AAur_3912, AAur_pTC20094.
  2-Hydroxy-6-oxoocta-2,4,7-trienoate <=> 3-Vinylcatechol. 3-Vinylcatechol + Oxygen <=> 2-Hydroxy-6-oxoocta-2,4,7-trienoate (R05404, EC 1.13.11.2). Catalysed by catechol 2,3-dioxygenase: AAur_2454.
  2-Methylpropanoyl-CoA <=> 2-Methylprop-2-enoyl-CoA. 2-Methylpropanoyl-CoA + Acceptor <=> 2-Methylprop-2-enoyl-CoA + Reduced acceptor (R02661, EC 1.3.8.5). Catalysed by short-chain 2-methylacyl-CoA dehydrogenase: AAur_1530.
  2-Methylprop-2-enoyl-CoA <=> (S)-3-Hydroxyisobutyryl-CoA. 2-Methylprop-2-enoyl-CoA + H2O <=> (S)-3-Hydroxyisobutyryl-CoA (R04224, EC 4.2.1.17). Catalysed by enoyl-CoA hydratase: AAur_0500, AAur_0502.
  (S)-3-Hydroxyisobutyrate <=> (S)-Methylmalonate semialdehyde. (S)-3-Hydroxyisobutyrate + NAD+ <=> (S)-Methylmalonate semialdehyde + NADH + H+ (R05066, EC 1.1.1.31). Catalysed by 3-hydroxyisobutyrate dehydrogenase: AAur_0255, mmsB (AAur_0501), mmsB (AAur_0651).
  (S)-Methylmalonate semialdehyde <=> Propanoyl-CoA. (S)-Methylmalonate semialdehyde + CoA + NAD+ <=> Propanoyl-CoA + CO2 + NADH + H+ (R00935, EC 1.2.1.27). Catalysed by malonate-semialdehyde dehydrogenase (acetylating) / methylmalonate-semialdehyde dehydrogenase: mmsA.
  (S)-Methylmalonate semialdehyde <=> Methylmalonate. (S)-Methylmalonate semialdehyde + NAD+ + H2O <=> Methylmalonate + NADH + H+ (R03869, EC 1.2.1.3). Catalysed by aldehyde dehydrogenase (NAD+): AAur_0581, AAur_0746, AAur_1925, AAur_3070, AAur_4011, AAur_pTC20215.
  (S)-Methylmalonate semialdehyde <=> L-3-Aminoisobutanoate. L-Alanine + (S)-Methylmalonate semialdehyde <=> Pyruvate + L-3-Aminoisobutanoate (R04187, EC 2.6.1.18). Catalysed by beta-alanine--pyruvate transaminase: AAur_3493.
  (S)-Methylmalonate semialdehyde <=> L-3-Aminoisobutanoate. L-3-Aminoisobutanoate + 2-Oxoglutarate <=> (S)-Methylmalonate semialdehyde + L-Glutamate (R04188, EC 2.6.1.22). Catalysed by 4-aminobutyrate aminotransferase / (S)-3-amino-2-methylpropionate transaminase / 5-aminovalerate transaminase: gabT.
  2-Methylpropanoyl-CoA <=> [Dihydrolipoyllysine-residue (2-methylpropanoyl)transferase] S-(2-methylpropanoyl)dihydrolipoyllysine. 2-Methylpropanoyl-CoA + Enzyme N6-(dihydrolipoyl)lysine <=> CoA + [Dihydrolipoyllysine-residue (2-methylpropanoyl)transferase] S-(2-methylpropanoyl)dihydrolipoyllysine (R02662, EC 2.3.1.168). Catalysed by 2-oxoisovalerate dehydrogenase E2 component (dihydrolipoyl transacylase): AAur_1523, AAur_3154, AAur_3891.
  2-Phenylacetamide <=> Phenylacetic acid. 2-Phenylacetamide + H2O <=> Phenylacetic acid + Ammonia (R02540, EC 3.5.1.4). Catalysed by amidase: AAur_0853, AAur_3573, amdA (AAur_pTC20148).
  2,5-Dihydroxybenzoate <=> Maleylpyruvate. 2,5-Dihydroxybenzoate + Oxygen <=> Maleylpyruvate (R02656, EC 1.13.11.4). Catalysed by gentisate 1,2-dioxygenase: gtdA (AAur_0331).
  Maleylpyruvate <=> 3-Fumarylpyruvate (R03868, EC 5.2.1.4). Catalysed by maleylpyruvate isomerase: AAur_0329, AAur_1639.
  3-Fumarylpyruvate <=> Fumarate + Pyruvate. 3-Fumarylpyruvate + H2O <=> Fumarate + Pyruvate (R01085, EC 3.7.1.5). Catalysed by acylpyruvate hydrolase: AAur_0330, AAur_4033.
  4-Hydroxyphenylacetate <=> 3,4-Dihydroxyphenylacetate. 4-Hydroxyphenylacetate + Oxygen + NADH + H+ <=> 3,4-Dihydroxyphenylacetate + NAD+ + H2O (R02698, EC 1.14.14.9). Catalysed by 4-hydroxyphenylacetate 3-monooxygenase: AAur_0618.
  Mandelonitrile <=> Prunasin. Prunasin + H2O <=> Mandelonitrile + D-Glucose (R02558, EC 3.2.1.21). Catalysed by beta-glucosidase: AAur_0658, AAur_1900, AAur_pTC20157; beta-glucosidase: bglA (AAur_0085), bglA (AAur_2950).
  Prunasin <=> Amygdalin. Prunasin + D-Glucose <=> Amygdalin + H2O (R02985, EC 3.2.1.21). Catalysed by beta-glucosidase: AAur_0658, AAur_1900, AAur_pTC20157; beta-glucosidase: bglA.
  Quercetin <=> Isoquercitrin. Isoquercitrin + H2O <=> Quercetin + beta-D-Glucose (R13065, EC 3.2.1.21). Catalysed by beta-glucosidase: AAur_0658, AAur_1900, AAur_pTC20157; beta-glucosidase: bglA.
  Itaconate <=> Itaconyl-CoA. ATP + Itaconate + CoA <=> ADP + Orthophosphate + Itaconyl-CoA (R02404, EC 6.2.1.5). Catalysed by succinyl-CoA synthetase alpha subunit: sucD; succinyl-CoA synthetase beta subunit: sucC.
  2-Deoxy-5-keto-D-gluconic acid 6-phosphate <=> 2-Deoxy-5-keto-D-gluconic acid. 2-Deoxy-5-keto-D-gluconic acid + ATP <=> 2-Deoxy-5-keto-D-gluconic acid 6-phosphate + ADP (R05661, EC 2.7.1.92). Catalysed by 5-dehydro-2-deoxygluconokinase: AAur_1977.
  D-Fructose 6-phosphate <=> D-Fructose 1,6-bisphosphate. Diphosphate + D-Fructose 6-phosphate <=> Orthophosphate + D-Fructose 1,6-bisphosphate (R00764, EC 2.7.1.90). Catalysed by ATP-dependent phosphofructokinase / diphosphate-dependent phosphofructokinase: pfkA.
  D-Ribulose 5-phosphate <=> D-Ribulose. ATP + D-Ribulose <=> ADP + D-Ribulose 5-phosphate (R01526, EC 2.7.1.16). Catalysed by L-ribulokinase: araB (AAur_3709).
  GTP <=> Guanosine 3'-diphosphate 5'-triphosphate. ATP + GTP <=> AMP + Guanosine 3'-diphosphate 5'-triphosphate (R00429, EC 2.7.6.5). Catalysed by GTP diphosphokinase / guanosine-3',5'-bis(diphosphate) 3'-diphosphatase: AAur_2293; GTP pyrophosphokinase: AAur_0059.
  Guanosine 3'-diphosphate 5'-triphosphate <=> Guanosine 3',5'-bis(diphosphate). Guanosine 3'-diphosphate 5'-triphosphate + H2O <=> Guanosine 3',5'-bis(diphosphate) + Orthophosphate (R03409, EC 3.6.1.11, 3.6.1.40). Catalysed by exopolyphosphatase / guanosine-5'-triphosphate,3'-diphosphate pyrophosphatase: AAur_1266, AAur_3332.
  Guanosine 3',5'-bis(diphosphate) <=> GDP. Guanosine 3',5'-bis(diphosphate) + H2O <=> GDP + Diphosphate (R00336, EC 3.1.7.2). Catalysed by GTP diphosphokinase / guanosine-3',5'-bis(diphosphate) 3'-diphosphatase: AAur_2293.
  GDP <=> GTP. GTP + Pyruvate <=> GDP + Phosphoenolpyruvate (R00430, EC 2.7.1.40). Catalysed by pyruvate kinase: pyk.
  GTP <=> 3',5'-Cyclic GMP. GTP <=> 3',5'-Cyclic GMP + Diphosphate (R00434, EC 4.6.1.1). Catalysed by adenylate cyclase: AAur_1422.
  Guanine <=> GMP. GMP + Diphosphate <=> Guanine + 5-Phospho-alpha-D-ribose 1-diphosphate (R01229, EC 2.4.2.8). Catalysed by hypoxanthine phosphoribosyltransferase: hpt (AAur_0134).
  Xanthine <=> Xanthosine 5'-phosphate. Xanthosine 5'-phosphate + Diphosphate <=> Xanthine + 5-Phospho-alpha-D-ribose 1-diphosphate (R02142, EC 2.4.2.8). Catalysed by hypoxanthine phosphoribosyltransferase: hpt.
  Xanthosine 5'-phosphate <=> Xanthosine. Xanthosine 5'-phosphate + H2O <=> Xanthosine + Orthophosphate (R02719, EC 3.1.3.5). Catalysed by 5'-nucleotidase: AAur_0843, AAur_pTC10244; 5'-nucleotidase: AAur_0551.
  Xanthosine <=> Xanthine. Xanthosine + Orthophosphate <=> Xanthine + alpha-D-Ribose 1-phosphate (R02297, EC 2.4.2.1). Catalysed by purine-nucleoside phosphorylase: AAur_1403.
  dGTP <=> dGMP. dGTP + H2O <=> dGMP + Diphosphate (R01855, EC 3.6.1.-). Catalysed by XTP/dITP diphosphohydrolase: rdgB (AAur_2569).
  dGTP <=> Deoxyguanosine. dGTP + H2O <=> Deoxyguanosine + Triphosphate (R01856, EC 3.1.5.1). Catalysed by dGTPase: AAur_1487.
  Deoxyguanosine <=> dGMP. dGMP + H2O <=> Deoxyguanosine + Orthophosphate (R01968, EC 3.1.3.5). Catalysed by 5'-nucleotidase: AAur_0843, AAur_pTC10244; 5'-nucleotidase: AAur_0551.
  Deoxyguanosine <=> Guanine. Deoxyguanosine + Orthophosphate <=> Guanine + 2-Deoxy-D-ribose 1-phosphate (R01969, EC 2.4.2.1). Catalysed by purine-nucleoside phosphorylase: AAur_1403.
  Dihydrofolate <=> Folate. Dihydrofolate + NAD+ <=> Folate + NADH + H+ (R02235, EC 1.5.1.3). Catalysed by dihydrofolate reductase: folA.
  Folate <=> Tetrahydrofolate. Tetrahydrofolate + 2 NAD+ <=> Folate + 2 NADH + 2 H+ (R00937, EC 1.5.1.3). Catalysed by dihydrofolate reductase: folA.
  Tetrahydrofolate <=> 10-Formyltetrahydrofolate. 10-Formyltetrahydrofolate + H2O <=> Formate + Tetrahydrofolate (R00944, EC 3.5.1.10). Catalysed by formyltetrahydrofolate deformylase: purU (AAur_0485), purU (AAur_1226), purU (AAur_3831).
  Folinic acid <=> 5,10-Methenyltetrahydrofolate. ATP + Folinic acid + H+ <=> ADP + Orthophosphate + 5,10-Methenyltetrahydrofolate (R02301, EC 6.3.3.2). Catalysed by 5-formyltetrahydrofolate cyclo-ligase: AAur_2853.
  Tetrahydrofolate <=> 10-Formyltetrahydrofolate. L-Methionyl-tRNA + 10-Formyltetrahydrofolate <=> Tetrahydrofolate + N-Formylmethionyl-tRNA (R03940, EC 2.1.2.9). Catalysed by methionyl-tRNA formyltransferase: fmt (AAur_1822).
  Tetrahydrofolate <=> 5,10-Methenyltetrahydrofolate. 5'-Phosphoribosylglycinamide + 5,10-Methenyltetrahydrofolate + H2O <=> 5'-Phosphoribosyl-N-formylglycinamide + Tetrahydrofolate (R04326, EC 2.1.2.2). Catalysed by phosphoribosylglycinamide formyltransferase 1: purN.
  Folate <=> Tetrahydrofolate. Tetrahydrofolate + 2 NADP+ <=> Folate + 2 NADPH + 2 H+ (R00940, EC 1.5.1.3). Catalysed by dihydrofolate reductase: folA.
  Dihydrofolate <=> Folate. Dihydrofolate + NADP+ <=> Folate + NADPH + H+ (R02236, EC 1.5.1.3). Catalysed by dihydrofolate reductase: folA.
  L-Methionine <=> Methanethiol. O-Acetyl-L-homoserine + Methanethiol <=> L-Methionine + Acetate (R00651, EC 2.5.1.49). Catalysed by O-acetylhomoserine (thiol)-lyase: AAur_1474.
  Thiosulfate <=> Sulfite. Thiosulfate + Cyanide ion <=> Sulfite + Thiocyanate (R01931, EC 2.8.1.1). Catalysed by thiosulfate/3-mercaptopyruvate sulfurtransferase: AAur_0822, sseA, AAur_2626.
  Adenylyl sulfate <=> P1,P4-Bis(5'-adenosyl)tetraphosphate. Adenylyl sulfate + ATP <=> Sulfate + P1,P4-Bis(5'-adenosyl)tetraphosphate (R01618, EC 2.7.7.53). Catalysed by ATP adenylyltransferase: AAur_2308.
  Adenosine <=> Adenine. Adenosine + Orthophosphate <=> Adenine + alpha-D-Ribose 1-phosphate (R01561, EC 2.4.2.1). Catalysed by purine-nucleoside phosphorylase: AAur_1403; purine-nucleoside/S-methyl-5'-thioadenosine phosphorylase / adenosine deaminase: AAur_1714.
  P1,P4-Bis(5'-adenosyl)tetraphosphate <=> ADP. ADP + ATP <=> Orthophosphate + P1,P4-Bis(5'-adenosyl)tetraphosphate (R00126, EC 2.7.7.53). Catalysed by ATP adenylyltransferase: AAur_2308.
  ATP <=> 3',5'-Cyclic AMP. ATP <=> 3',5'-Cyclic AMP + Diphosphate (R00089, EC 4.6.1.1). Catalysed by adenylate cyclase: AAur_1422.
  3',5'-Cyclic AMP <=> AMP. 3',5'-Cyclic AMP + H2O <=> AMP (R00191, EC 3.1.4.53). Catalysed by 3',5'-cyclic-AMP phosphodiesterase: AAur_0678.
  dATP <=> dADP. dATP + Pyruvate <=> dADP + Phosphoenolpyruvate (R01138, EC 2.7.1.40). Catalysed by pyruvate kinase: pyk.
  dADP <=> dAMP. ATP + dAMP <=> ADP + dADP (R01547, EC 2.7.4.3). Catalysed by adenylate kinase: adk.
  dAMP <=> Deoxyadenosine. dAMP + H2O <=> Deoxyadenosine + Orthophosphate (R02088, EC 3.1.3.5). Catalysed by 5'-nucleotidase: AAur_0843, AAur_pTC10244; 5'-nucleotidase: AAur_0551.
  Deoxyadenosine <=> Deoxyinosine. Deoxyadenosine + H2O <=> Deoxyinosine + Ammonia (R02556, EC 3.5.4.4). Catalysed by adenosine deaminase: add.
  Deoxyadenosine <=> Adenine. Deoxyadenosine + Orthophosphate <=> Adenine + 2-Deoxy-D-ribose 1-phosphate (R02557, EC 2.4.2.1). Catalysed by purine-nucleoside phosphorylase: AAur_1403.
  Methanesulfonic acid <=> Sulfite. Methanesulfonic acid + Reduced FMN + Oxygen <=> FMN + Sulfite + H2O + Formaldehyde (R10206, EC 1.14.14.34, 1.14.14.5). Catalysed by FMN reductase: AAur_4144; alkanesulfonate monooxygenase: AAur_3445.
  Inosine <=> Hypoxanthine. Inosine + H2O <=> Hypoxanthine + D-Ribose (R01770, EC 3.2.2.2). Catalysed by inosine/uridine nucleosidase: AAur_3646.
  Hypoxanthine <=> Adenine. Adenine + H2O <=> Hypoxanthine + Ammonia (R01244, EC 3.5.4.2). Catalysed by adenine deaminase: add (AAur_1117).
  Hypoxanthine <=> Deoxyinosine. Deoxyinosine + Orthophosphate <=> Hypoxanthine + 2-Deoxy-D-ribose 1-phosphate (R02748, EC 2.4.2.1). Catalysed by purine-nucleoside phosphorylase: AAur_1403.
  IMP <=> Hypoxanthine. IMP + Diphosphate <=> Hypoxanthine + 5-Phospho-alpha-D-ribose 1-diphosphate (R01132, EC 2.4.2.8). Catalysed by hypoxanthine phosphoribosyltransferase: hpt.
  Dimethylallyl diphosphate <=> tRNA containing 6-isopentenyladenosine. Dimethylallyl diphosphate + tRNA adenine <=> Diphosphate + tRNA containing 6-isopentenyladenosine (R01122, EC 2.5.1.75). Catalysed by tRNA dimethylallyltransferase: miaA (AAur_1597).
  3-Methyl-2-oxobutanoic acid <=> L-Valine. L-Valine + Pyruvate <=> 3-Methyl-2-oxobutanoic acid + L-Alanine (R01215, EC 2.6.1.66). Catalysed by alanine-synthesizing transaminase: AAur_2813, AAur_3618.
  3-Methyl-2-oxobutanoic acid <=> [Dihydrolipoyllysine-residue (2-methylpropanoyl)transferase] S-(2-methylpropanoyl)dihydrolipoyllysine. 3-Methyl-2-oxobutanoic acid + Enzyme N6-(lipoyl)lysine <=> [Dihydrolipoyllysine-residue (2-methylpropanoyl)transferase] S-(2-methylpropanoyl)dihydrolipoyllysine + CO2 (R01701, EC 1.2.4.4). Catalysed by 2-oxoisovalerate dehydrogenase E1 component subunit alpha: AAur_1521, AAur_2538, AAur_3893; 2-oxoisovalerate dehydrogenase E1 component subunit beta: AAur_1522, AAur_2539, AAur_3155, AAur_3892.
  2-Oxobutanoate <=> 2-(alpha-Hydroxypropyl)thiamine diphosphate. 2-Oxobutanoate + Thiamin diphosphate <=> 2-(alpha-Hydroxypropyl)thiamine diphosphate + CO2 (R10996, EC 1.2.4.4). Catalysed by 2-oxoisovalerate dehydrogenase E1 component subunit alpha: AAur_1521, AAur_2538, AAur_3893; 2-oxoisovalerate dehydrogenase E1 component subunit beta: AAur_1522, AAur_2539, AAur_3155, AAur_3892.
  2-(alpha-Hydroxypropyl)thiamine diphosphate <=> Enzyme N6-(S-propyldihydrolipoyl)lysine. 2-(alpha-Hydroxypropyl)thiamine diphosphate + Enzyme N6-(lipoyl)lysine <=> Enzyme N6-(S-propyldihydrolipoyl)lysine + Thiamin diphosphate (R10997, EC 1.2.4.4). Catalysed by 2-oxoisovalerate dehydrogenase E1 component subunit alpha: AAur_1521, AAur_2538, AAur_3893; 2-oxoisovalerate dehydrogenase E1 component subunit beta: AAur_1522, AAur_2539, AAur_3155, AAur_3892.
  (S)-3-Methyl-2-oxopentanoic acid <=> [Dihydrolipoyllysine-residue (2-methylpropanoyl)transferase] S-(2-methylbutanoyl)dihydrolipoyllysine. (S)-3-Methyl-2-oxopentanoic acid + Enzyme N6-(lipoyl)lysine <=> [Dihydrolipoyllysine-residue (2-methylpropanoyl)transferase] S-(2-methylbutanoyl)dihydrolipoyllysine + CO2 (R04225, EC 1.2.4.4). Catalysed by 2-oxoisovalerate dehydrogenase E1 component subunit alpha: AAur_1521, AAur_2538, AAur_3893; 2-oxoisovalerate dehydrogenase E1 component subunit beta: AAur_1522, AAur_2539, AAur_3155, AAur_3892.
  (S)-2-Methylbutanoyl-CoA <=> [Dihydrolipoyllysine-residue (2-methylpropanoyl)transferase] S-(2-methylbutanoyl)dihydrolipoyllysine. (S)-2-Methylbutanoyl-CoA + Enzyme N6-(dihydrolipoyl)lysine <=> CoA + [Dihydrolipoyllysine-residue (2-methylpropanoyl)transferase] S-(2-methylbutanoyl)dihydrolipoyllysine (R03174, EC 2.3.1.168). Catalysed by 2-oxoisovalerate dehydrogenase E2 component (dihydrolipoyl transacylase): AAur_1523, AAur_3154, AAur_3891.
  alpha-D-Glucose <=> D-Fructose (R00878, EC 5.3.1.5). Catalysed by xylose isomerase: xylA (AAur_3706).
  D-Fructose <=> D-Fructose 6-phosphate. ATP + D-Fructose <=> ADP + D-Fructose 6-phosphate (R00760, EC 2.7.1.4). Catalysed by fructokinase: AAur_0061, AAur_0414, AAur_0694, AAur_1960, AAur_pTC20246.
  D-Fructose 1-phosphate <=> Glycerone phosphate. D-Fructose 1-phosphate <=> Glycerone phosphate + D-Glyceraldehyde (R02568, EC 4.1.2.13). Catalysed by fructose-bisphosphate aldolase, class II: AAur_0352, fbaA, AAur_1469.
  D-Fructose 1-phosphate <=> D-Fructose 1,6-bisphosphate. ATP + D-Fructose 1-phosphate <=> ADP + D-Fructose 1,6-bisphosphate (R13203, EC 2.7.1.56). Catalysed by 1-phosphofructokinase: fruK (AAur_0295), fruK (AAur_0349), fruK (AAur_0862).
  D-Fructose <=> D-Fructose 1-phosphate. Protein N(pi)-phospho-L-histidine + D-Fructose <=> Protein histidine + D-Fructose 1-phosphate (R03232, EC 2.7.1.202). Catalysed by fructose PTS system EIIA component: AAur_2860; fructose PTS system EIIBC or EIIC component: AAur_0294.
  alpha-D-Glucose <=> beta-D-Glucose (R01602, EC 5.1.3.3). Catalysed by aldose 1-epimerase: AAur_0353, AAur_1281, AAur_3712.
  beta-D-Glucose <=> beta-D-Glucose 6-phosphate. ATP + beta-D-Glucose <=> ADP + beta-D-Glucose 6-phosphate (R01600, EC 2.7.1.2). Catalysed by glucokinase: AAur_0824, glk.
  beta-D-Glucose <=> beta-D-Glucose 6-phosphate. Polyphosphate + beta-D-Glucose <=> Polyphosphate + beta-D-Glucose 6-phosphate (R02187, EC 2.7.1.63). Catalysed by polyphosphate glucokinase: ppgK.
